One subsystem of blankName (saracardoso/Metabolic_Models), a genome-scale metabolic model of Homo sapiens: 13 reactions and 19 genes.

reaction | equation | compartment | EC | gene rule | PMID
MAR04078 | H2O + O2 + spermine => 3-amino-propanal + H2O2 + spermidine | cytosol | 1.5.3.17 | SMOX | - Closed in the default model.
MAR04079 | 3-amino-propanal + H2O + NADP+ => beta-alanine + 2 H+ + NADPH | cytosol | 1.2.1.3 | ALDH3A2 or ALDH2 or ALDH1B1 or ALDH9A1 or ALDH7A1 | - Closed in the default model.
MAR04425 | ATP + beta-alanine + histidine => AMP + carnosine + H+ + PPi | cytosol | 6.3.2.11 | CARNS1 | 448355, 487087
MAR04427 | carnosine + H2O => beta-alanine + histidine | cytosol | 3.4.13.3, 3.4.13.20 | CNDP2 or CNDP1 | 2334521, 4026801
MAR07993 | 3-amino-propanal + H2O + NAD+ => beta-alanine + 2 H+ + NADH | cytosol | 1.2.1.3 | ALDH3A2 or ALDH2 or ALDH1B1 or ALDH9A1 or ALDH7A1 | - Closed in the default model.
MAR07991 | H2O + O2 + spermidine => 1,3-diaminopropane + 4-aminobutanal + H2O2 | cytosol | - | - | -
MAR07992 | 1,3-diaminopropane + H2O + O2 => 3-amino-propanal + H+ + H2O2 + NH3 | cytosol | 1.4.3.6, 1.4.3.21, 1.4.3.22 | AOC1 or AOC3 or AOC2 | - Closed in the default model.
1, 3-Diaminopropane:Oxygen Oxidoreductase (Deaminating) | 1,3-diaminopropane + H2O + O2 => 3-amino-propanal + H2O2 + NH4+ | cytosol | 1.4.3.6 | AOC1 or AOC3 or AOC2 | 15035803, 8920635, 9653080 Closed in the default model.
MAR04689 | 4-aminobutanal + H2O + NAD+ => 4-aminobutyrate + 2 H+ + NADH | cytosol | - | ALDH9A1 | -
MAR04174 | aspartate + H+ => beta-alanine + CO2 | cytosol | 4.1.1.11, 4.1.1.15 | GAD1 or GAD2 | 10411630, 12887686, 1516767, 2878977, 6387051, 6707648
MAR04330 | 3-oxopropanoate + glutamate => AKG + beta-alanine | mitochondria | 2.6.1.55, 2.6.1.19 | ABAT | 10447691, 23842, 3113494, 3132542, 4154214, 4719123, 7851425 Closed in the default model.
MAR04347 | 3-ureidopropionate + H+ + H2O => beta-alanine + CO2 + NH3 | cytosol | 3.5.1.6 | UPB1 | 10542323, 15638804, 3678231 Closed in the default model.
MAR04735 | acrylyl-CoA + H2O <=> 3-hydroxypropionyl-CoA | mitochondria | 4.2.1.17 | HADHA and EHHADH and ECHS1 | 10671535

Genes: SMOX, ALDH3A2, ALDH2, ALDH1B1, ALDH9A1, ALDH7A1, GAD1, GAD2, ABAT, UPB1, CARNS1, CNDP2, CNDP1, HADHA, EHHADH, ECHS1, AOC1, AOC3, AOC2

Subsystem: Beta-alanine metabolism